Purine metabolism in Limosilactobacillus reuteri
Subsystem of Lactobacillus reuteri strain MD IIE-43 (Tjmoutinho/Lactobacillus), a genome-scale metabolic model of Limosilactobacillus reuteri. It holds 57 reactions and 41 genes.
The model file names no subsystems; reactions are grouped by the subsystem or pathway that their identifiers have in BiGG, VMH, KEGG or MetaCyc, so a group may be only a fragment of its pathway.

1. ATP phosphohydrolase (protein-secreting), EC 3.6.1.15, 3.6.1.3, 3.6.1.5
   H2O + ATP → ADP + Phosphate + H+  (cytosol)
   Genes: 1598_._283_._peg_._1078 or 1598_._283_._peg_._1478

2. guanosine-3',5'-bis(diphosphate) 3'-diphosphohydrolase, EC 3.1.7.2
   H2O + Guanosine 3',5'-bis(diphosphate) → PPi + GDP  (cytosol)
   Genes: 1598_._283_._peg_._152

3. ATP:AMP phosphotransferase, EC 2.7.4.3
   ATP + AMP + H+ ⇌ 2 ADP  (cytosol)
   Genes: 1598_._283_._peg_._1207

4. 2'-Deoxyguanosine 5'-triphosphate:oxydized-thioredoxin 2'-oxidoreductase, EC 1.17.4.2
   GTP + trdrd → H2O + dGTP + trdox  (cytosol)
   Genes: 1598_._283_._peg_._2054

5. ATP:dGDP phosphotransferase, EC 2.7.4.6
   ATP + dGDP ⇌ ADP + dGTP  (cytosol)
   Genes: 1598_._283_._peg_._1477

6. 5-phosphoribosylamine:diphosphate phospho-alpha-D-ribosyltransferase (glutamate-amidating), EC 2.4.2.14
   H2O + L-Glutamine + PRPP → PPi + L-Glutamate + H+ + 5-Phosphoribosylamine  (cytosol)
   Genes: 1598_._283_._peg_._1900

7. 5-Phospho-D-ribosylamine:glycine ligase (ADP-forming), EC 6.3.4.13
   ATP + Glycine + 5-Phosphoribosylamine → ADP + Phosphate + H+ + GAR  (cytosol)
   Genes: 1598_._283_._peg_._1896

8. 10-Formyltetrahydrofolate:5'-phosphoribosylglycinamide formyltransferase, EC 2.1.2.2
   10-Formyltetrahydrofolate + GAR ⇌ H+ + Tetrahydrofolate + N-Formyl-GAR  (cytosol)
   Genes: 1598_._283_._peg_._1898 or 1598_._283_._peg_._1898

9. 10-Formyltetrahydrofolate:5'-phosphoribosyl-5-amino-4-imidazolecarboxamide formyltransferase, EC 2.1.2.3
   10-Formyltetrahydrofolate + AICAR ⇌ Tetrahydrofolate + FAICAR  (cytosol)
   Genes: 1598_._283_._peg_._1897 and 1598_._283_._peg_._1897

10. IMP 1,2-hydrolase (decyclizing), EC 2.1.2.3, 3.5.4.10
   H2O + IMP ⇌ FAICAR  (cytosol)
   Genes: 1598_._283_._peg_._1897 and 1598_._283_._peg_._1897

11. 5'-Phosphoribosylformylglycinamide:L-glutamine amido-ligase (ADP-forming), EC 6.3.5.3
   H2O + ATP + L-Glutamine + N-Formyl-GAR → ADP + Phosphate + L-Glutamate + H+ + 5'-Phosphoribosylformylglycinamidine  (cytosol)
   Genes: 1598_._283_._peg_._1901 and 1598_._283_._peg_._1902 and 1598_._283_._peg_._1903

12. 2-(Formamido)-N1-(5-phosphoribosyl)acetamidine cyclo-ligase (ADP-forming), EC 6.3.3.1
   ATP + 5'-Phosphoribosylformylglycinamidine ⇌ ADP + Phosphate + H+ + AIR  (cytosol)
   Genes: 1598_._283_._peg_._1899 or 1598_._283_._peg_._1899

13. ATP:GDP phosphotransferase, EC 2.7.4.6
   ATP + GDP ⇌ ADP + GTP  (cytosol)
   Genes: 1598_._283_._peg_._1477

14. Adenosine 5'-monophosphate phosphohydrolase, EC 3.1.3.5
   H2O + AMP → Phosphate + Adenosine  (cytosol)
   Genes: 1598_._283_._peg_._1262

15. Adenosine ribohydrolase, EC 3.2.2.1, 3.2.2.7, 3.2.2.8
   H2O + Adenosine ⇌ D-Ribose + Adenine  (cytosol)
   Genes: 1598_._283_._peg_._1420

16. Xanthosine ribohydrolase, EC 3.2.2.1, 3.2.2.8
   H2O + Xanthosine ⇌ D-Ribose + XAN  (cytosol)
   Genes: 1598_._283_._peg_._1420

17. Inosine ribohydrolase, EC 3.2.2.1, 3.2.2.2, 3.2.2.8
   H2O + Inosine ⇌ D-Ribose + HYXN  (cytosol)
   Genes: 1598_._283_._peg_._1420

18. Guanosine ribohydrolase, EC 3.2.2.1, 3.2.2.8
   H2O + Guanosine ⇌ D-Ribose + Guanine  (cytosol)
   Genes: 1598_._283_._peg_._1420

19. guanosine:phosphate alpha-D-ribosyltransferase, EC 2.4.2.1, 2.4.2.15
   Phosphate + Guanosine ⇌ Guanine + Ribose 1-phosphate  (cytosol)
   Genes: 1598_._283_._peg_._1934

20. GMP:diphosphate 5-phospho-alpha-D-ribosyltransferase, EC 2.4.2.22, 2.4.2.7, 2.4.2.8
   PRPP + Guanine → PPi + H+ + GMP  (cytosol)
   Genes: 1598_._283_._peg_._1013 or 1598_._283_._peg_._1563

21. inosine-5'-phosphate:NADP+ oxidoreductase (aminating), EC 1.6.6.8, 1.7.1.7
   NADPH + 2 H+ + GMP → NADP + NH3 + IMP  (cytosol)
   Genes: 1598_._283_._peg_._1368

22. IMP:L-aspartate ligase (GDP-forming), EC 6.3.4.4
   GTP + L-Aspartate + IMP → Phosphate + GDP + 2 H+ + Adenylosuccinate  (cytosol)
   Genes: 1598_._283_._peg_._1369

23. N6-(1,2-dicarboxyethyl)AMP AMP-lyase (fumarate-forming), EC 4.3.2.2
   Adenylosuccinate ⇌ AMP + Fumarate  (cytosol)
   Genes: 1598_._283_._peg_._1905 or 1598_._283_._peg_._1905

24. 1-(5'-Phosphoribosyl)-5-amino-4-(N-succinocarboxamide)-imidazole AMP-lyase, EC 4.3.2.2
   SAICAR ⇌ H+ + Fumarate + AICAR  (cytosol)
   Genes: 1598_._283_._peg_._1905 or 1598_._283_._peg_._1905

25. Inosine 5'-monophosphate phosphohydrolase, EC 3.1.3.5, 3.1.3.99
   H2O + IMP → Phosphate + Inosine  (cytosol)
   Genes: 1598_._283_._peg_._1262

26. inosine:phosphate alpha-D-ribosyltransferase, EC 2.4.2.1, 2.4.2.15
   Phosphate + Inosine ⇌ HYXN + Ribose 1-phosphate  (cytosol)
   Genes: 1598_._283_._peg_._1934

27. IMP:diphosphate phospho-D-ribosyltransferase, EC 2.4.2.8
   PRPP + HYXN → PPi + H+ + IMP  (cytosol)
   Genes: 1598_._283_._peg_._1013 or 1598_._283_._peg_._1563

28. IMP:NAD+ oxidoreductase, EC 1.1.1.205
   H2O + NAD + IMP ⇌ NADH + H+ + XMP  (cytosol)
   Genes: 1598_._283_._peg_._1932

29. Xanthosine 5'-phosphate phosphohydrolase, EC 3.1.3.5
   H2O + XMP → Phosphate + Xanthosine  (cytosol)
   Genes: 1598_._283_._peg_._1262

30. Xanthosine:orthophosphate ribosyltransferase, EC 2.4.2.-, 2.4.2.1
   Phosphate + Xanthosine ⇌ XAN + Ribose 1-phosphate  (cytosol)
   Genes: 1598_._283_._peg_._1934

31. XMP:pyrophosphate phosphoribosyltransferase, EC 2.4.2.22, 2.4.2.8
   PRPP + XAN → PPi + H+ + XMP  (cytosol)
   Genes: (1598_._283_._peg_._1013 or 1598_._283_._peg_._1563) or 1598_._283_._peg_._1192

32. Adenosine:phosphate alpha-D-ribosyltransferase, EC 2.4.2.1
   Phosphate + Adenosine ⇌ Adenine + Ribose 1-phosphate  (cytosol)
   Genes: 1598_._283_._peg_._1934

33. AMP:diphosphate phospho-D-ribosyltransferase, EC 2.4.2.7, 2.4.2.8
   PRPP + Adenine → PPi + AMP + H+  (cytosol)
   Genes: 1598_._283_._peg_._917

34. Deoxyadenosine:orthophosphate ribosyltransferase, EC 2.4.2.1
   Phosphate + Deoxyadenosine ⇌ Adenine + deoxyribose-1-phosphate  (cytosol)
   Genes: 1598_._283_._peg_._1934

35. Deoxyguanosine:orthophosphate ribosyltransferase, EC 2.4.2.1, 2.4.2.4
   Phosphate + Deoxyguanosine ⇌ Guanine + deoxyribose-1-phosphate  (cytosol)
   Genes: 1598_._283_._peg_._1934

36. Deoxyinosine:orthophosphate ribosyltransferase, EC 2.4.2.1, 2.4.2.4
   Phosphate + Deoxyinosine ⇌ HYXN + deoxyribose-1-phosphate  (cytosol)
   Genes: 1598_._283_._peg_._1934

37. urate-3-ribonucleoside:phosphate D-ribosyltransferase, EC 2.4.2.16
   Phosphate + Urate-3-ribonucleoside ⇌ Urate + Ribose 1-phosphate  (cytosol)
   Genes: 1598_._283_._peg_._1935

38. Guanosine 5'-monophosphate phosphohydrolase, EC 3.1.3.5
   H2O + GMP → Phosphate + Guanosine  (cytosol)
   Genes: 1598_._283_._peg_._1262

39. ATP:GMP phosphotransferase, EC 2.7.4.8
   ATP + H+ + GMP ⇌ ADP + GDP  (cytosol)
   Genes: (1598_._283_._peg_._1625 or 1598_._283_._peg_._1695) or (1598_._283_._peg_._1625 or 1598_._283_._peg_._1695)

40. ATP:adenosine 5'-phosphotransferase, EC 2.7.1.20, 2.7.1.74
   ATP + Adenosine ⇌ ADP + AMP + H+  (cytosol)
   Genes: 1598_._283_._peg_._1984

41. 1-(5-Phosphoribosyl)-5-amino-4-carboxyimidazole:L-aspartate ligase (ADP-forming), EC 6.3.2.6
   ATP + L-Aspartate + 5'-Phosphoribosyl-4-carboxy-5-aminoimidazole → ADP + Phosphate + H+ + SAICAR  (cytosol)
   Genes: 1598_._283_._peg_._1904 or 1598_._283_._peg_._1899

42. ATP:IDP phosphotransferase, EC 2.7.4.6
   ATP + IDP ⇌ ADP + ITP  (cytosol)
   Genes: 1598_._283_._peg_._1477

43. ADPribose ribophosphohydrolase, EC 3.6.1.-, 3.6.1.13, 3.6.1.21
   H2O + ADPribose → AMP + 2 H+ + ribose-5-phosphate  (cytosol)
   Genes: 1598_._283_._peg_._356 or 1598_._283_._peg_._60

44. 2'-Deoxyadenosine 5'-diphosphate:oxidized-thioredoxin 2'-oxidoreductase, EC 1.17.4.1
   ADP + trdrd → H2O + dADP + trdox  (cytosol)
   Genes: 1598_._283_._peg_._1324 and 1598_._283_._peg_._1325 and 1598_._283_._peg_._1341

45. ATP:dAMP phosphotransferase, EC 2.7.4.11, 2.7.4.3
   ATP + H+ + dAMP ⇌ ADP + dADP  (cytosol)
   Genes: 1598_._283_._peg_._1207

46. ATP:dADP phosphotransferase, EC 2.7.4.6
   ATP + dADP ⇌ ADP + dATP  (cytosol)
   Genes: 1598_._283_._peg_._1477

47. ATP:GTP 3'-diphosphotransferase, EC 2.7.6.5
   ATP + GTP ⇌ AMP + 2 H+ + Guanosine 5'-triphosphate,3'-diphosphate  (cytosol)
   Genes: 1598_._283_._peg_._152 or (1598_._283_._peg_._1611 or 1598_._283_._peg_._521)

48. 2'-Deoxyguanosine 5'-diphosphate:oxidized-thioredoxin 2'-oxidoreductase, EC 1.17.4.1
   GDP + trdrd → H2O + dGDP + trdox  (cytosol)
   Genes: 1598_._283_._peg_._1324 and 1598_._283_._peg_._1325 and 1598_._283_._peg_._1341

49. ATP:(d)GMP phosphotransferase, EC 2.7.4.12, 2.7.4.8
   ATP + H+ + dGMP ⇌ ADP + dGDP  (cytosol)
   Genes: (1598_._283_._peg_._1625 or 1598_._283_._peg_._1695) or (1598_._283_._peg_._1625 or 1598_._283_._peg_._1695)

50. ATP:carbamate phosphotransferase, EC 2.7.2.2
   ATP + CO2 + NH3 ⇌ ADP + 2 H+ + Carbamoylphosphate  (cytosol)
   Genes: 1598_._283_._peg_._673

51. 5-Hydroxyisourate amidohydrolase, EC 3.5.2.17
   H2O + 5-Hydroxyisourate → H+ + 5-Hydroxy-2-oxo-4-ureido-2,5-dihydro-1H-imidazole-5-carboxylate  (cytosol)
   Genes: 1598_._283_._peg_._1924

52. rxn04457
   5-Hydroxy-2-oxo-4-ureido-2,5-dihydro-1H-imidazole-5-carboxylate → CO2 + (R)-Allantoin  (cytosol)

53. 2'-Deoxyadenosine 5'-triphosphate:oxydized-thioredoxin 2'-oxidoreductase, EC 1.17.4.2
   ATP + trdrd → H2O + dATP + trdox  (cytosol)
   Genes: 1598_._283_._peg_._2054

54. 2'-Deoxyguanosine 5'-monophosphate phosphohydrolase, EC 3.1.3.5
   H2O + dGMP → Phosphate + Deoxyguanosine  (cytosol)
   Genes: 1598_._283_._peg_._1262

55. ATP:deoxyguanosine 5'-phosphotransferase, EC 2.7.1.113
   ATP + Deoxyguanosine ⇌ ADP + H+ + dGMP  (cytosol)
   Genes: ((1598_._283_._peg_._1873 or 1598_._283_._peg_._2026) and (1598_._283_._peg_._1873 or 1598_._283_._peg_._2026)) or (1598_._283_._peg_._1873 or 1598_._283_._peg_._2026)

56. ATP:deoxyadenosine 5'-phosphotransferase, EC 2.7.1.76
   ATP + Deoxyadenosine ⇌ ADP + H+ + dAMP  (cytosol)
   Genes: (1598_._283_._peg_._1873 or 1598_._283_._peg_._2026) and (1598_._283_._peg_._1873 or 1598_._283_._peg_._2026)

57. 2'-Deoxyadenosine 5'-monophosphate phosphohydrolase, EC 3.1.3.5
   H2O + dAMP → Phosphate + Deoxyadenosine  (cytosol)
   Genes: 1598_._283_._peg_._1262

Genes: 1598_._283_._peg_._1013, 1598_._283_._peg_._1563, 1598_._283_._peg_._1078, 1598_._283_._peg_._1478, 1598_._283_._peg_._1934, 1598_._283_._peg_._1905, 1598_._283_._peg_._152, 1598_._283_._peg_._1368, 1598_._283_._peg_._1207, 1598_._283_._peg_._1262, 1598_._283_._peg_._2054, 1598_._283_._peg_._1873, 1598_._283_._peg_._2026, 1598_._283_._peg_._1420, 1598_._283_._peg_._917, 1598_._283_._peg_._1900, 1598_._283_._peg_._1477, 1598_._283_._peg_._1369, 1598_._283_._peg_._1625, 1598_._283_._peg_._1695, 1598_._283_._peg_._1904, 1598_._283_._peg_._1899, 1598_._283_._peg_._1192, 1598_._283_._peg_._1897, 1598_._283_._peg_._356, 1598_._283_._peg_._60, 1598_._283_._peg_._1896, 1598_._283_._peg_._1935, 1598_._283_._peg_._1324, 1598_._283_._peg_._1325, 1598_._283_._peg_._1341, 1598_._283_._peg_._1611, 1598_._283_._peg_._521, 1598_._283_._peg_._1932, 1598_._283_._peg_._1901, 1598_._283_._peg_._1902, 1598_._283_._peg_._1903, 1598_._283_._peg_._1984, 1598_._283_._peg_._673, 1598_._283_._peg_._1924, 1598_._283_._peg_._1898